Reactions with no subsystem in Ralstonia pseudosolanacearum GMI1000 (part 1 of 2)
Subsystem of KBase model GCF_000009125.1, a genome-scale metabolic model of Ralstonia pseudosolanacearum GMI1000. It holds 238 reactions and 197 genes.

reaction | equation | compartment | EC | gene rule | PMID
FACOAL160(ISO) | ATP + CoA + fa6 -> PPi + AMP + fa6coa | cytosol | 6.2.1.3 | RS_RS14290 and RS_RS02190 and RS_RS20875 and RS_RS17935 | -
isohexadecanoyl-1-acylglycerol-3-phosphate O-acyltransferase | fa6coa + 1-isohexadecanoyl-sn-glycerol 3-phosphate -> CoA + H+ + 1,2-diisohexadecanoyl-sn-glycerol 3-phosphate | cytosol | 2.3.1.51 | RS_RS03420 | -
isohexadecanoyl-phosphatidate cytidylyltransferase | CTP + 1,2-diisohexadecanoyl-sn-glycerol 3-phosphate <-> PPi + H+ + CDP-1,2-diisohexadecanoylglycerol | cytosol | 2.7.7.41 | RS_RS07070 | -
isohexadecanoyl-CDPdiacylglycerol-serine O-phosphatidyltransferase | L-Serine + CDP-1,2-diisohexadecanoylglycerol -> CMP + 2 H+ + Diisohexadecanoylphosphatidylserine | cytosol | 2.7.8.8 | RS_RS10400 | -
isohexadecanoyl-phosphatidylserine decarboxylase | 2 H+ + Diisohexadecanoylphosphatidylserine <-> CO2 + Diisohexadecanoylphosphatidylethanolamine | cytosol | 4.1.1.65 | RS_RS10405 | -
isohexadecanoyl-CDPdiacylglycerol:sn-glycerol-3-phosphate 3-phosphatidyltransferase | Glycerol-3-phosphate + CDP-1,2-diisohexadecanoylglycerol <-> CMP + Diisohexadecanoylphosphatidylglycerophosphate | cytosol | 2.7.8.5 | RS_RS05310 | -
isohexadecanoyl-Phosphatidylglycerophosphate phosphohydrolase | H2O + Diisohexadecanoylphosphatidylglycerophosphate -> Phosphate + H+ + Diisohexadecanoylphosphatidylglycerol | cytosol | 3.1.3.27 | RS_RS13855 | -
isohexadecanoyl-cardiolipin synthase | 2 Diisohexadecanoylphosphatidylglycerol <-> Glycerol + Isohexadecanoylcardiolipin (B. subtilis) | cytosol | - | RS_RS22980 and RS_RS02330 | -
stearoyl-cardiolipin synthase | 2 Phosphatidylglycerol dioctadecanoyl <-> Glycerol + Stearoylcardiolipin (B. subtilis) | cytosol | - | RS_RS22980 and RS_RS02330 | -
isoheptadecanoyl-cardiolipin synthase | 2 Diisoheptadecanoylphosphatidylglycerol <-> Glycerol + Isoheptadecanoylcardiolipin (B. subtilis) | cytosol | - | RS_RS22980 and RS_RS02330 | -
anteisoheptadecanoyl-cardiolipin synthase | 2 Dianteisoheptadecanoylphosphatidylglycerol <-> Glycerol + Anteisoheptadecanoylcardiolipin (B. subtilis) | cytosol | - | RS_RS22980 and RS_RS02330 | -
myristoyl-cardiolipin synthase | 2 Phosphatidylglycerol ditetradecanoyl <-> Glycerol + Myristoylcardiolipin (B. subtilis) | cytosol | - | RS_RS22980 and RS_RS02330 | -
isopentadecanoyl-cardiolipin synthase | 2 Diisopentadecanoylphosphatidylglycerol <-> Glycerol + Isopentadecanoylcardiolipin (B. subtilis) | cytosol | - | RS_RS22980 and RS_RS02330 | -
palmitoyl-cardiolipin synthase | 2 Phosphatidylglycerol dihexadecanoyl <-> Glycerol + Palmitoylcardiolipin (B. subtilis) | cytosol | - | RS_RS22980 and RS_RS02330 | -
isotetradecanoyl-cardiolipin synthase | 2 Diisotetradecanoylphosphatidylglycerol <-> Glycerol + Isotetradecanoylcardiolipin (B. subtilis) | cytosol | - | RS_RS22980 and RS_RS02330 | -
anteisopentadecanoyl-cardiolipin synthase | 2 Dianteisopentadecanoylphosphatidylglycerol <-> Glycerol + Anteisopentadecanoylcardiolipin (B. subtilis) | cytosol | - | RS_RS22980 and RS_RS02330 | -
GramNegativeBiomass auto biomass | 35.5403 H2O + 40.1102 ATP + 0.00309647 NAD + 0.00309647 NADP + 0.00309647 CoA + 0.00309647 FAD + 0.00309647 Pyridoxal phosphate + 0.00309647 S-Adenosyl-L-methionine + 0.219088 L-Glutamate + 0.00309647 Heme + 0.00309647 Mn2+ + 0.50987 Glycine + 0.00309647 Zn2+ + 0.427934 L-Alanine + 0.135407 GTP + 0.285438 L-Lysine + 0.200831 L-Aspartate + 0.00309647 GSH + 0.00309647 Sulfate + 0.246697 L-Arginine + 0.0841036 CTP + 0.219088 L-Glutamine + 0.179456 L-Serine + 0.00309647 TPP + 0.00309647 Cu2+ + 0.127801 L-Methionine + 0.0908319 UTP + 0.00309647 Ca2+ + 0.0472019 L-Tryptophan + 0.154519 L-Phenylalanine + 0.120677 L-Tyrosine + 0.0761465 L-Cysteine + 0.00309647 Tetrahydrofolate + 0.00309647 Cl- + 0.375389 L-Leucine + 0.0105718 dATP + 0.00309647 Putrescine + 0.0792636 L-Histidine + 0.184355 L-Proline + 0.200831 L-Asparagine + 0.00309647 Co2+ + 0.352233 L-Valine + 0.211073 L-Threonine + 0.00309647 Calomide + 0.00309647 10-Formyltetrahydrofolate + 0.00309647 K+ + 0.00309647 Riboflavin + 0.0214639 dGTP + 0.00309647 Mg + 0.00309647 Spermidine + 0.241799 L-Isoleucine + 0.00309647 5-Methyltetrahydrofolate + 0.0214639 dCTP + 0.0105718 TTP + 0.00309647 Siroheme + 0.0250106 Bactoprenyl diphosphate + 0.00309647 Fe2+ + 0.00309647 fe3 + 0.00309647 ACP + 0.00309647 2-Demethylmenaquinone 8 + 0.0250106 core oligosaccharide lipid A + 0.00309647 Menaquinone 8 + 0.010648 phosphatidylethanolamine dioctadecanoyl + 0.010648 Phosphatidylglycerol dioctadecanoyl + 0.00309647 Ubiquinone-8 + 0.0250106 Peptidoglycan polymer (n subunits) + 0.010648 Diisoheptadecanoylphosphatidylethanolamine + 0.010648 Dianteisoheptadecanoylphosphatidylethanolamine + 0.010648 Diisoheptadecanoylphosphatidylglycerol + 0.010648 Dianteisoheptadecanoylphosphatidylglycerol + 0.010648 Stearoylcardiolipin (B. subtilis) + 0.010648 Isoheptadecanoylcardiolipin (B. subtilis) + 0.010648 Anteisoheptadecanoylcardiolipin (B. subtilis) + Protein biosynthesis + DNA replication + RNA transcription -> 40 ADP + 39.9969 Phosphate + 0.48459 PPi + 40 H+ + 0.00309647 Dimethylbenzimidazole + 0.00309647 Cobinamide + Biomass + 0.00309647 apo-ACP + 0.0250106 Peptidoglycan polymer (n-1 subunits) | cytosol | - | - | -
Peptidoglycan subunit synthesis | Undecaprenyl-diphospho-N-acetylmuramoyl--N-acetylglucosamine-L-ala-D-glu-meso-2-6-diaminopimeloyl-D-ala-D-ala + Peptidoglycan polymer (n-1 subunits) <-> Bactoprenyl diphosphate + Peptidoglycan polymer (n subunits) | cytosol | - | RS_RS14915 | -
isohexadecanoyl-Diacylglycerol kinase | ATP + 1,2-Diisohexadecanoyl-sn-glycerol <-> ADP + 1,2-diisohexadecanoyl-sn-glycerol 3-phosphate | cytosol | 2.7.1.107 | RS_RS10460 | -
isohexadecanoyl-glycerol-3-phosphate O-acyltransferase | Glycerol-3-phosphate + fa6coa -> CoA + 1-isohexadecanoyl-sn-glycerol 3-phosphate | cytosol | 2.3.1.15 | RS_RS12765 and RS_RS05195 | -
14-methyl-pentadecanoyl-ACP:[acyl-carrier-protein] transferase | CoA + 2 H+ + 14-methyl-pentadecanoyl-ACP <-> fa6coa + ACP | cytosol | 2.3.1.0 | RS_RS05205 | -
[Acyl-carrier-protein] acetyltransferase | CoA + Myristoyl-ACP <-> Myristoyl-CoA + ACP | cytosol | - | RS_RS05205 | -
myristoyl-glycerol-3-phosphate O-acyltransferase | Glycerol-3-phosphate + Myristoyl-CoA -> CoA + 1-tetradecanoyl-sn-glycerol 3-phosphate | cytosol | 2.3.1.15 | RS_RS12765 and RS_RS05195 | -
myristoyl-1-acylglycerol-3-phosphate O-acyltransferase | H+ + Myristoyl-CoA + 1-tetradecanoyl-sn-glycerol 3-phosphate -> CoA + 1,2-ditetradecanoyl-sn-glycerol 3-phosphate | cytosol | 2.3.1.51 | RS_RS03420 | -
stearyl-ACP:[acyl-carrier-protein] transferase | CoA + H+ + Octodecanoyl-ACP <-> strcoa + ACP | cytosol | 2.3.1.3 | RS_RS05205 | -
stearoyl-1-acylglycerol-3-phosphate O-acyltransferase | H+ + strcoa + 1-octadecanoyl-sn-glycerol 3-phosphate -> CoA + 1,2-dioctadecanoyl-sn-glycerol 3-phosphate | cytosol | 2.3.1.51 | RS_RS03420 | -
13-methyl-tetra-decanoyl-ACP:[acyl-carrier-protein] transferase | CoA + 2 H+ + 13-methyl-tetra-decanoyl-ACP <-> fa3coa + ACP | cytosol | 2.3.1.0 | RS_RS05205 | -
isopentadecanoyl-glycerol-3-phosphate O-acyltransferase | Glycerol-3-phosphate + fa3coa -> CoA + 1-isopentadecanoyl-sn-glycerol 3-phosphate | cytosol | 2.3.1.15 | RS_RS12765 and RS_RS05195 | -
isopentadecanoyl-1-acylglycerol-3-phosphate O-acyltransferase | fa3coa + 1-isopentadecanoyl-sn-glycerol 3-phosphate -> CoA + H+ + 1,2-diisopentadecanoyl-sn-glycerol 3-phosphate | cytosol | 2.3.1.51 | RS_RS03420 | -
isopentadecanoyl-Diacylglycerol kinase | ATP + 1,2-Diisopentadecanoyl-sn-glycerol <-> ADP + 1,2-diisopentadecanoyl-sn-glycerol 3-phosphate | cytosol | 2.7.1.107 | RS_RS10460 | -
isopentadecanoyl-phosphatidate cytidylyltransferase | CTP + 1,2-diisopentadecanoyl-sn-glycerol 3-phosphate <-> PPi + H+ + CDP-1,2-diisopentadecanoylglycerol | cytosol | 2.7.7.41 | RS_RS07070 | -
isopentadecanoyl-CDPdiacylglycerol:sn-glycerol-3-phosphate 3-phosphatidyltransferase | Glycerol-3-phosphate + CDP-1,2-diisopentadecanoylglycerol <-> CMP + Diisopentadecanoylphosphatidylglycerophosphate | cytosol | 2.7.8.5 | RS_RS05310 | -
isopentadecanoyl-Phosphatidylglycerophosphate phosphohydrolase | H2O + Diisopentadecanoylphosphatidylglycerophosphate -> Phosphate + H+ + Diisopentadecanoylphosphatidylglycerol | cytosol | 3.1.3.27 | RS_RS13855 | -
isopentadecanoyl-CDPdiacylglycerol-serine O-phosphatidyltransferase | L-Serine + CDP-1,2-diisopentadecanoylglycerol -> CMP + 2 H+ + Diisopentadecanoylphosphatidylserine | cytosol | 2.7.8.8 | RS_RS10400 | -
isopentadecanoyl-phosphatidylserine decarboxylase | 2 H+ + Diisopentadecanoylphosphatidylserine <-> CO2 + Diisopentadecanoylphosphatidylethanolamine | cytosol | 4.1.1.65 | RS_RS10405 | -
2-methylbutanoyl-CoA:[acyl-carrier-protein] transferase | 2-Methylbutyryl-CoA + ACP <-> CoA + H+ + 2-methylbutyryl-ACP | cytosol | 2.3.1.0 | RS_RS05205 | -
4-methyl-3-oxo-hexanoyl-ACP:malonyl-[acyl-carrier-protein] C-acyltransferase (decarboxylating) | Malonyl-acyl-carrierprotein- + 2-methylbutyryl-ACP -> CO2 + ACP + 4-methyl-3-oxo-hexanoyl-ACP | cytosol | 2.3.1.0 | RS_RS05220 and RS_RS05200 | -
2-methylpropionyl-CoA:[acyl-carrier-protein] transferase | Isobutyryl-CoA + ACP <-> CoA + H+ + isobutyryl-ACP | cytosol | 2.3.1.0 | RS_RS05205 | -
2-methylpropionyl-ACP:malonyl-[acyl-carrier-protein] C-acyltransferase (decarboxylating) | Malonyl-acyl-carrierprotein- + isobutyryl-ACP -> CO2 + ACP + 4-methyl-3-oxo-pentanoyl-ACP | cytosol | 2.3.1.0 | RS_RS05220 and RS_RS05200 | -
14-methyl-hexa-decanoyl-ACP:[acyl-carrier-protein] transferase | CoA + 2 H+ + 14-methyl-hexa-decanoyl-ACP <-> fa12coa + ACP | cytosol | 2.3.1.0 | RS_RS05205 | -
anteisoheptadecanoyl-1-acylglycerol-3-phosphate O-acyltransferase | fa12coa + 1-anteisoheptadecanoyl-sn-glycerol 3-phosphate -> CoA + H+ + 1,2-dianteisoheptadecanoyl-sn-glycerol 3-phosphate | cytosol | 2.3.1.51 | RS_RS03420 | -
anteisoheptadecanoyl-Diacylglycerol kinase | ATP + 1,2-Dianteisoheptadecanoyl-sn-glycerol <-> ADP + 1,2-dianteisoheptadecanoyl-sn-glycerol 3-phosphate | cytosol | 2.7.1.107 | RS_RS10460 | -
anteisoheptadecanoyl-phosphatidate cytidylyltransferase | CTP + 1,2-dianteisoheptadecanoyl-sn-glycerol 3-phosphate <-> PPi + H+ + CDP-1,2-dianteisoheptadecanoylglycerol | cytosol | 2.7.7.41 | RS_RS07070 | -
anteisoheptadecanoyl-CDPdiacylglycerol-serine O-phosphatidyltransferase | L-Serine + CDP-1,2-dianteisoheptadecanoylglycerol -> CMP + 2 H+ + Dianteisoheptadecanoylphosphatidylserine | cytosol | 2.7.8.8 | RS_RS10400 | -
anteisoheptadecanoyl-phosphatidylserine decarboxylase | 2 H+ + Dianteisoheptadecanoylphosphatidylserine <-> CO2 + Dianteisoheptadecanoylphosphatidylethanolamine | cytosol | 4.1.1.65 | RS_RS10405 | -
anteisoheptadecanoyl-CDPdiacylglycerol:sn-glycerol-3-phosphate 3-phosphatidyltransferase | Glycerol-3-phosphate + CDP-1,2-dianteisoheptadecanoylglycerol <-> CMP + Dianteisoheptadecanoylphosphatidylglycerophosphate | cytosol | 2.7.8.5 | RS_RS05310 | -
anteisoheptadecanoyl-Phosphatidylglycerophosphate phosphohydrolase | H2O + Dianteisoheptadecanoylphosphatidylglycerophosphate -> Phosphate + H+ + Dianteisoheptadecanoylphosphatidylglycerol | cytosol | 3.1.3.27 | RS_RS13855 | -
anteisoheptadecanoyl-glycerol-3-phosphate O-acyltransferase | Glycerol-3-phosphate + fa12coa -> CoA + 1-anteisoheptadecanoyl-sn-glycerol 3-phosphate | cytosol | 2.3.1.15 | RS_RS12765 and RS_RS05195 | -
12-methyl-tetra-decanoyl-ACP:[acyl-carrier-protein] transferase | CoA + 2 H+ + 12-methyl-tetra-decanoyl-ACP <-> fa4coa + ACP | cytosol | 2.3.1.0 | RS_RS05205 | -
anteisopentadecanoyl-glycerol-3-phosphate O-acyltransferase | Glycerol-3-phosphate + fa4coa -> CoA + 1-anteisopentadecanoyl-sn-glycerol 3-phosphate | cytosol | 2.3.1.15 | RS_RS12765 and RS_RS05195 | -
anteisopentadecanoyl-1-acylglycerol-3-phosphate O-acyltransferase | fa4coa + 1-anteisopentadecanoyl-sn-glycerol 3-phosphate -> CoA + H+ + 1,2-dianteisopentadecanoyl-sn-glycerol 3-phosphate | cytosol | 2.3.1.51 | RS_RS03420 | -
anteisopentadecanoyl-phosphatidate cytidylyltransferase | CTP + 1,2-dianteisopentadecanoyl-sn-glycerol 3-phosphate <-> PPi + H+ + CDP-1,2-dianteisopentadecanoylglycerol | cytosol | 2.7.7.41 | RS_RS07070 | -
anteisopentadecanoyl-CDPdiacylglycerol-serine O-phosphatidyltransferase | L-Serine + CDP-1,2-dianteisopentadecanoylglycerol -> CMP + 2 H+ + Dianteisopentadecanoylphosphatidylserine | cytosol | 2.7.8.8 | RS_RS10400 | -
anteisopentadecanoyl-phosphatidylserine decarboxylase | 2 H+ + Dianteisopentadecanoylphosphatidylserine <-> CO2 + Dianteisopentadecanoylphosphatidylethanolamine | cytosol | 4.1.1.65 | RS_RS10405 | -
anteisopentadecanoyl-CDPdiacylglycerol:sn-glycerol-3-phosphate 3-phosphatidyltransferase | Glycerol-3-phosphate + CDP-1,2-dianteisopentadecanoylglycerol <-> CMP + Dianteisopentadecanoylphosphatidylglycerophosphate | cytosol | 2.7.8.5 | RS_RS05310 | -
anteisopentadecanoyl-Phosphatidylglycerophosphate phosphohydrolase | H2O + Dianteisopentadecanoylphosphatidylglycerophosphate -> Phosphate + H+ + Dianteisopentadecanoylphosphatidylglycerol | cytosol | 3.1.3.27 | RS_RS13855 | -
anteisopentadecanoyl-Diacylglycerol kinase | ATP + 1,2-Dianteisopentadecanoyl-sn-glycerol <-> ADP + 1,2-dianteisopentadecanoyl-sn-glycerol 3-phosphate | cytosol | 2.7.1.107 | RS_RS10460 | -
12-methyl-tridecanoyl-ACP:[acyl-carrier-protein] transferase | CoA + 2 H+ + 12-methyl-tridecanoyl-ACP <-> fa1coa + ACP | cytosol | 2.3.1.0 | RS_RS05205 | -
isotetradecanoyl-1-acylglycerol-3-phosphate O-acyltransferase | fa1coa + 1-isotetradecanoyl-sn-glycerol 3-phosphate -> CoA + H+ + 1,2-diisotetradecanoyl-sn-glycerol 3-phosphate | cytosol | 2.3.1.51 | RS_RS03420 | -
isotetradecanoyl-phosphatidate cytidylyltransferase | CTP + 1,2-diisotetradecanoyl-sn-glycerol 3-phosphate <-> PPi + H+ + CDP-1,2-diisotetradecanoylglycerol | cytosol | 2.7.7.41 | RS_RS07070 | -
isotetradecanoyl-CDPdiacylglycerol-serine O-phosphatidyltransferase | L-Serine + CDP-1,2-diisotetradecanoylglycerol -> CMP + 2 H+ + Diisotetradecanoylphosphatidylserine | cytosol | 2.7.8.8 | RS_RS10400 | -
isotetradecanoyl-phosphatidylserine decarboxylase | 2 H+ + Diisotetradecanoylphosphatidylserine <-> CO2 + Diisotetradecanoylphosphatidylethanolamine | cytosol | 4.1.1.65 | RS_RS10405 | -
isotetradecanoyl-CDPdiacylglycerol:sn-glycerol-3-phosphate 3-phosphatidyltransferase | Glycerol-3-phosphate + CDP-1,2-diisotetradecanoylglycerol <-> CMP + Diisotetradecanoylphosphatidylglycerophosphate | cytosol | 2.7.8.5 | RS_RS05310 | -
isotetradecanoyl-Phosphatidylglycerophosphate phosphohydrolase | H2O + Diisotetradecanoylphosphatidylglycerophosphate -> Phosphate + H+ + Diisotetradecanoylphosphatidylglycerol | cytosol | 3.1.3.27 | RS_RS13855 | -
isotetradecanoyl-Diacylglycerol kinase | ATP + 1,2-Diisotetradecanoyl-sn-glycerol <-> ADP + 1,2-diisotetradecanoyl-sn-glycerol 3-phosphate | cytosol | 2.7.1.107 | RS_RS10460 | -
isotetradecanoyl-glycerol-3-phosphate O-acyltransferase | Glycerol-3-phosphate + fa1coa -> CoA + 1-isotetradecanoyl-sn-glycerol 3-phosphate | cytosol | 2.3.1.15 | RS_RS12765 and RS_RS05195 | -
15-methyl-hexa-decanoyl-ACP:[acyl-carrier-protein] transferase | CoA + 2 H+ + 15-methyl-hexa-decanoyl-ACP <-> fa11coa + ACP | cytosol | 2.3.1.0 | RS_RS05205 | -
isoheptadecanoyl-glycerol-3-phosphate O-acyltransferase | Glycerol-3-phosphate + fa11coa -> CoA + 1-isoheptadecanoyl-sn-glycerol 3-phosphate | cytosol | 2.3.1.15 | RS_RS12765 and RS_RS05195 | -
isoheptadecanoyl-1-acylglycerol-3-phosphate O-acyltransferase | fa11coa + 1-isoheptadecanoyl-sn-glycerol 3-phosphate -> CoA + H+ + 1,2-diisoheptadecanoyl-sn-glycerol 3-phosphate | cytosol | 2.3.1.51 | RS_RS03420 | -
isoheptadecanoyl-Diacylglycerol kinase | ATP + 1,2-Diisoheptadecanoyl-sn-glycerol <-> ADP + 1,2-diisoheptadecanoyl-sn-glycerol 3-phosphate | cytosol | 2.7.1.107 | RS_RS10460 | -
isoheptadecanoyl-phosphatidate cytidylyltransferase | CTP + 1,2-diisoheptadecanoyl-sn-glycerol 3-phosphate <-> PPi + H+ + CDP-1,2-diisoheptadecanoylglycerol | cytosol | 2.7.7.41 | RS_RS07070 | -
isoheptadecanoyl-CDPdiacylglycerol-serine O-phosphatidyltransferase | L-Serine + CDP-1,2-diisoheptadecanoylglycerol -> CMP + 2 H+ + Diisoheptadecanoylphosphatidylserine | cytosol | 2.7.8.8 | RS_RS10400 | -
isoheptadecanoyl-phosphatidylserine decarboxylase | 2 H+ + Diisoheptadecanoylphosphatidylserine <-> CO2 + Diisoheptadecanoylphosphatidylethanolamine | cytosol | 4.1.1.65 | RS_RS10405 | -
isoheptadecanoyl-CDPdiacylglycerol:sn-glycerol-3-phosphate 3-phosphatidyltransferase | Glycerol-3-phosphate + CDP-1,2-diisoheptadecanoylglycerol <-> CMP + Diisoheptadecanoylphosphatidylglycerophosphate | cytosol | 2.7.8.5 | RS_RS05310 | -
isoheptadecanoyl-Phosphatidylglycerophosphate phosphohydrolase | H2O + Diisoheptadecanoylphosphatidylglycerophosphate -> Phosphate + H+ + Diisoheptadecanoylphosphatidylglycerol | cytosol | 3.1.3.27 | RS_RS13855 | -
3-methylbutanoyl-CoA:[acyl-carrier-protein] transferase | Isovaleryl-CoA + ACP <-> CoA + H+ + isovaleryl-ACP | cytosol | 2.3.1.0 | RS_RS05205 | -
3-methylbutanoyl-ACP:malonyl-[acyl-carrier-protein] C-acyltransferase (decarboxylating) | Malonyl-acyl-carrierprotein- + isovaleryl-ACP -> CO2 + ACP + 5-methyl-3-oxo-hexanoyl-ACP | cytosol | 2.3.1.0 | RS_RS05220 and RS_RS05200 | -
5-methyl-3-oxo-hexanoyl-ACP:NADP+ oxidoreductase | NADPH + H+ + 5-methyl-3-oxo-hexanoyl-ACP <-> NADP + 5-methyl-3-hydroxy-hexanoyl-ACP | cytosol | 1.1.1.0 | RS_RS05210 and RS_RS10970 and RS_RS02680 and RS_RS08905 | -
5-methyl-3-hydroxy-hexanoyl-ACP hydro-lyase | 5-methyl-3-hydroxy-hexanoyl-ACP -> H2O + 5-methyl-trans-hex-2-enoyl-ACP | cytosol | 4.2.1.0 | - | -
5-methyl-trans-hex-2-enoyl-ACP:NADP+ oxidoreductase (A-specific) | NADPH + H+ + 5-methyl-trans-hex-2-enoyl-ACP -> NADP + 5-methyl-hexanoyl-ACP | cytosol | 1.3.1.0 | RS_RS18610 | -
5-methyl-hexanoyl-ACP:malonyl-[acyl-carrier-protein] C-acyltransferase (decarboxylating) | Malonyl-acyl-carrierprotein- + 5-methyl-hexanoyl-ACP -> CO2 + ACP + 7-methyl-3-oxo-octanoyl-ACP | cytosol | 2.3.1.0 | RS_RS05220 and RS_RS05200 | -
7-methyl-3-oxo-octanoyl-ACP:NADP+ oxidoreductase | NADPH + H+ + 7-methyl-3-oxo-octanoyl-ACP <-> NADP + 7-methyl-3-hydroxy-octanoyl-ACP | cytosol | 1.1.1.0 | RS_RS05210 and RS_RS10970 and RS_RS02680 and RS_RS08905 | -
7-methyl-3-hydroxy-octanoyl-ACP hydro-lyase | 7-methyl-3-hydroxy-octanoyl-ACP -> H2O + 7-methyl-trans-oct-2-enoyl-ACP | cytosol | 4.2.1.0 | - | -
7-methyl-trans-oct-2-enoyl-ACP:NAD+ oxidoreductase (A-specific) | NADH + H+ + 7-methyl-trans-oct-2-enoyl-ACP -> NAD + 7-methyl-octanoyl-ACP | cytosol | 1.3.1.0 | RS_RS05845 | -
7-methyl-octanoyl-ACP:malonyl-[acyl-carrier-protein] C-acyltransferase (decarboxylating) | Malonyl-acyl-carrierprotein- + 7-methyl-octanoyl-ACP -> CO2 + ACP + 9-methyl-3-oxo-decanoyl-ACP | cytosol | 2.3.1.0 | RS_RS05220 and RS_RS05200 | -
9-methyl-3-oxo-decanoyl-ACP:NADP+ oxidoreductase | NADPH + H+ + 9-methyl-3-oxo-decanoyl-ACP <-> NADP + 9-methyl-3-hydroxy-decanoyl-ACP | cytosol | 1.1.1.0 | RS_RS05210 and RS_RS10970 and RS_RS02680 and RS_RS08905 | -
9-methyl-3-hydroxy-decanoyl-ACP hydro-lyase | 9-methyl-3-hydroxy-decanoyl-ACP -> H2O + 9-methyl-trans-dec-2-enoyl-ACP | cytosol | 4.2.1.0 | - | -
9-methyl-trans-dec-2-enoyl-ACP:NAD+ oxidoreductase (A-specific) | NADH + H+ + 9-methyl-trans-dec-2-enoyl-ACP -> NAD + 9-methyl-decanoyl-ACP | cytosol | 1.3.1.0 | RS_RS05845 | -
9-methyl-decanoyl-ACP:malonyl-[acyl-carrier-protein] C-acyltransferase (decarboxylating) | Malonyl-acyl-carrierprotein- + 9-methyl-decanoyl-ACP -> CO2 + ACP + 11-methyl-3-oxo-dodecanoyl-ACP | cytosol | 2.3.1.0 | RS_RS05220 and RS_RS05200 | -
11-methyl-3-oxo-dodecanoyl-ACP:NADP+ oxidoreductase | NADPH + H+ + 11-methyl-3-oxo-dodecanoyl-ACP <-> NADP + 11-methyl-3-hydroxy-dodecanoyl-ACP | cytosol | 1.1.1.0 | RS_RS05210 and RS_RS10970 and RS_RS02680 and RS_RS08905 | -
11-methyl-3-hydroxy-dodecanoyl-ACP hydro-lyase | 11-methyl-3-hydroxy-dodecanoyl-ACP -> H2O + 11-methyl-trans-dodec-2-enoyl-ACP | cytosol | 4.2.1.0 | - | -
11-methyl-trans-dodec-2-enoyl-ACP:NAD+ oxidoreductase (A-specific) | NADH + H+ + 11-methyl-trans-dodec-2-enoyl-ACP -> NAD + 11-methyl-dodecanoyl-ACP | cytosol | 1.3.1.0 | RS_RS05845 | -
11-methyl-dodecanoyl-ACP:malonyl-[acyl-carrier-protein] C-acyltransferase (decarboxylating) | Malonyl-acyl-carrierprotein- + 11-methyl-dodecanoyl-ACP -> CO2 + ACP + 13-methyl-3-oxo-tetra-decanoyl-ACP | cytosol | 2.3.1.0 | RS_RS05220 and RS_RS05200 | -
13-methyl-3-oxo-tetra-decanoyl-ACP:NADP+ oxidoreductase | NADPH + H+ + 13-methyl-3-oxo-tetra-decanoyl-ACP <-> NADP + 13-methyl-3-hydroxy-tetra-decanoyl-ACP | cytosol | 1.1.1.0 | RS_RS05210 and RS_RS10970 and RS_RS02680 and RS_RS08905 | -
13-methyl-3-hydroxy-tetra-decanoyl-ACP hydro-lyase | 13-methyl-3-hydroxy-tetra-decanoyl-ACP -> H2O + 13-methyl-trans-tetra-dec-2-enoyl-ACP | cytosol | 4.2.1.0 | - | -
13-methyl-trans-tetra-dec-2-enoyl-ACP:NAD+ oxidoreductase (A-specific) | NADH + H+ + 13-methyl-trans-tetra-dec-2-enoyl-ACP -> NAD + 13-methyl-tetra-decanoyl-ACP | cytosol | 1.3.1.0 | RS_RS05845 | -
13-methyl-tetra-decanoyl-ACP:malonyl-[acyl-carrier-protein] C-acyltransferase (decarboxylating) | Malonyl-acyl-carrierprotein- + 13-methyl-tetra-decanoyl-ACP -> CO2 + ACP + 15-methyl-3-oxo-hexa-decanoyl-ACP | cytosol | 2.3.1.0 | RS_RS05220 and RS_RS05200 | -
15-methyl-3-oxo-hexa-decanoyl-ACP:NADP+ oxidoreductase | NADPH + H+ + 15-methyl-3-oxo-hexa-decanoyl-ACP <-> NADP + 15-methyl-3-hydroxy-hexa-decanoyl-ACP | cytosol | 1.1.1.0 | RS_RS05210 and RS_RS10970 and RS_RS02680 and RS_RS08905 | -
15-methyl-3-hydroxy-hexa-decanoyl-ACP hydro-lyase | 15-methyl-3-hydroxy-hexa-decanoyl-ACP -> H2O + 15-methyl-trans-hexa-dec-2-enoyl-ACP | cytosol | 4.2.1.0 | - | -
15-methyl-trans-hexa-dec-2-enoyl-ACP:NADP+ oxidoreductase (A-specific) | NADPH + H+ + 15-methyl-trans-hexa-dec-2-enoyl-ACP -> NADP + 15-methyl-hexa-decanoyl-ACP | cytosol | 1.3.1.0 | RS_RS18610 | -
15-methyl-trans-hexa-dec-2-enoyl-ACP:NAD+ oxidoreductase (A-specific) | NADH + H+ + 15-methyl-trans-hexa-dec-2-enoyl-ACP -> NAD + 15-methyl-hexa-decanoyl-ACP | cytosol | 1.3.1.0 | RS_RS05845 | -
13-methyl-trans-tetra-dec-2-enoyl-ACP:NADP+ oxidoreductase (A-specific) | NADPH + H+ + 13-methyl-trans-tetra-dec-2-enoyl-ACP -> NADP + 13-methyl-tetra-decanoyl-ACP | cytosol | 1.3.1.0 | RS_RS18610 | -
11-methyl-trans-dodec-2-enoyl-ACP:NADP+ oxidoreductase (A-specific) | NADPH + H+ + 11-methyl-trans-dodec-2-enoyl-ACP -> NADP + 11-methyl-dodecanoyl-ACP | cytosol | 1.3.1.0 | RS_RS18610 | -
9-methyl-trans-dec-2-enoyl-ACP:NADP+ oxidoreductase (A-specific) | NADPH + H+ + 9-methyl-trans-dec-2-enoyl-ACP -> NADP + 9-methyl-decanoyl-ACP | cytosol | 1.3.1.0 | RS_RS18610 | -
7-methyl-trans-oct-2-enoyl-ACP:NADP+ oxidoreductase (A-specific) | NADPH + H+ + 7-methyl-trans-oct-2-enoyl-ACP -> NADP + 7-methyl-octanoyl-ACP | cytosol | 1.3.1.0 | RS_RS18610 | -
5-methyl-trans-hex-2-enoyl-ACP:NAD+ oxidoreductase (A-specific) | NADH + H+ + 5-methyl-trans-hex-2-enoyl-ACP -> NAD + 5-methyl-hexanoyl-ACP | cytosol | 1.3.1.0 | RS_RS05845 | -
4-methyl-3-oxo-pentanoyl-ACP:NADP+ oxidoreductase | NADPH + H+ + 4-methyl-3-oxo-pentanoyl-ACP <-> NADP + 4-methyl-3-hydroxy-pentanoyl-ACP | cytosol | 1.1.1.0 | RS_RS05210 and RS_RS10970 and RS_RS02680 and RS_RS08905 | -
4-methyl-3-oxo-hexanoyl-ACP:NADP+ oxidoreductase | NADPH + H+ + 4-methyl-3-oxo-hexanoyl-ACP <-> NADP + 4-methyl-3-hydroxy-hexanoyl-ACP | cytosol | 1.1.1.0 | RS_RS05210 and RS_RS10970 and RS_RS02680 and RS_RS08905 | -
4-methyl-3-hydroxy-hexanoyl-ACP hydro-lyase | 4-methyl-3-hydroxy-hexanoyl-ACP -> H2O + 4-methyl-trans-hex-2-enoyl-ACP | cytosol | 4.2.1.0 | - | -
4-methyl-trans-hex-2-enoyl-ACP:NADP+ oxidoreductase (A-specific) | NADPH + H+ + 4-methyl-trans-hex-2-enoyl-ACP -> NADP + 4-methyl-hexanoyl-ACP | cytosol | 1.3.1.0 | RS_RS18610 | -
4-methyl-hexanoyl-ACP:malonyl-[acyl-carrier-protein] C-acyltransferase (decarboxylating) | Malonyl-acyl-carrierprotein- + 4-methyl-hexanoyl-ACP -> CO2 + ACP + 6-methyl-3-oxo-octanoyl-ACP | cytosol | 2.3.1.0 | RS_RS05220 and RS_RS05200 | -
6-methyl-3-oxo-octanoyl-ACP:NADP+ oxidoreductase | NADPH + H+ + 6-methyl-3-oxo-octanoyl-ACP <-> NADP + 6-methyl-3-hydroxy-octanoyl-ACP | cytosol | 1.1.1.0 | RS_RS05210 and RS_RS10970 and RS_RS02680 and RS_RS08905 | -
6-methyl-3-hydroxy-octanoyl-ACP hydro-lyase | 6-methyl-3-hydroxy-octanoyl-ACP -> H2O + 6-methyl-trans-oct-2-enoyl-ACP | cytosol | 4.2.1.0 | - | -
6-methyl-trans-oct-2-enoyl-ACP:NAD+ oxidoreductase (A-specific) | NADH + H+ + 6-methyl-trans-oct-2-enoyl-ACP -> NAD + 6-methyl-octanoyl-ACP | cytosol | 1.3.1.0 | RS_RS05845 | -